Citrate cycle (TCA cycle) in Chlamydomonas reinhardtii
Subsystem of Chlamydomonas_reinhardtii_SEED_model (FarukEfe/McMasterU-iGEM-2025-Modelling), a genome-scale metabolic model of Chlamydomonas reinhardtii. It holds 16 reactions and 12 genes.
The model file names no subsystems; reactions are grouped by the subsystem or pathway that their identifiers have in BiGG, VMH, KEGG or MetaCyc, so a group may be only a fragment of its pathway.

reaction | equation | compartment | EC | gene rule | PMID
rxn00248_c0: (S)-malate:NAD+ oxidoreductase | NAD + L-Malate <-> NADH + Oxaloacetate + H+ | cytosol_0 | 1.1.1.299, 1.1.1.37 | Cre10.g423250.t1.2 or Cre03.g194850.t1.2 or Cre12.g483950.t1.2 or Cre02.g145800.t1.2 | -
rxn00257_c0: acetyl CoA oxaloacetate C acetyltransferase pro S carboxymethyl forming ADP phosphorylating | ATP + CoA + Citrate <-> ADP + Phosphate + Acetyl-CoA + Oxaloacetate | cytosol_0 | 2.3.3.8 | Cre05.g241850.t1.2 or Cre02.g088600.t1.2 | -
rxn00248_d0: (S)-malate:NAD+ oxidoreductase | NAD + L-Malate <-> NADH + Oxaloacetate + H+ | stroma_0 | 1.1.1.299, 1.1.1.37 | Cre10.g423250.t1.2 or Cre03.g194850.t1.2 or Cre12.g483950.t1.2 or Cre02.g145800.t1.2 | -
rxn00248_m0: (S)-malate:NAD+ oxidoreductase | NAD + L-Malate <-> NADH + Oxaloacetate + H+ | mitochondria_0 | 1.1.1.299, 1.1.1.37 | Cre10.g423250.t1.2 or Cre03.g194850.t1.2 or Cre12.g483950.t1.2 or Cre02.g145800.t1.2 | -
rxn19316_m0: citrate condensing enzyme m0 | H2O + Acetyl-CoA + Oxaloacetate -> CoA + H+ + Citrate | mitochondria_0 | 2.3.3.1, 2.3.3.16, 2.3.3.3 | Cre12.g514750.t1.2 or Cre03.g149100.t1.2 | -
rxn00974_m0: citrate hydro lyase cis aconitate forming m0 | Citrate <-> H2O + cis-Aconitate | mitochondria_0 | 4.2.1.3, 4.2.1.4 | unknown gene | -
rxn15280_m0: isocitrate hydro lyase cis aconitate forming m0 | D-threo-Isocitric acid <-> H2O + cis-Aconitate | mitochondria_0 | 4.2.1.3 | unknown gene | -
rxn00248_x0: (S)-malate:NAD+ oxidoreductase | NAD + L-Malate <-> NADH + Oxaloacetate + H+ | peroxisome_0 | 1.1.1.299, 1.1.1.37 | Cre10.g423250.t1.2 or Cre03.g194850.t1.2 or Cre12.g483950.t1.2 or Cre02.g145800.t1.2 | -
rxn19316_x0: citrate condensing enzyme x0 | H2O + Acetyl-CoA + Oxaloacetate -> CoA + H+ + Citrate | peroxisome_0 | 2.3.3.1, 2.3.3.16, 2.3.3.3 | Cre12.g514750.t1.2 or Cre03.g149100.t1.2 | -
rxn00285_m0: Succinate:CoA ligase (ADP-forming) | ATP + CoA + Succinate <-> ADP + Phosphate + Succinyl-CoA | mitochondria_0 | 6.2.1.5 | Cre03.g193850.t1.2 or Cre17.g703700.t1.1 | -
rxn00799_m0: S malate hydro lyase fumarate forming m0 | L-Malate <-> H2O + Fumarate | mitochondria_0 | 4.2.1.2 | Cre01.g020223.t1.1 | -
rxn00974_c0: citrate hydro lyase cis aconitate forming | Citrate <-> H2O + cis-Aconitate | cytosol_0 | 4.2.1.3, 4.2.1.4 | unknown gene | -
rxn15280_c0: isocitrate hydro lyase cis aconitate forming | D-threo-Isocitric acid <-> H2O + cis-Aconitate | cytosol_0 | 4.2.1.3 | unknown gene | -
rxn00974_d0: citrate hydro lyase cis aconitate forming d0 | Citrate <-> H2O + cis-Aconitate | stroma_0 | 4.2.1.3, 4.2.1.4 | unknown gene | -
rxn15280_d0: isocitrate hydro lyase cis aconitate forming d0 | D-threo-Isocitric acid <-> H2O + cis-Aconitate | stroma_0 | 4.2.1.3 | unknown gene | -
rxn15056_m0: Isocitrate NAD plus oxidoreductase decarboxylating m0 | NAD + D-threo-Isocitric acid -> NADH + CO2 + 2-Oxoglutarate | mitochondria_0 | 1.1.1.286, 1.1.1.41 | Cre02.g143250.t1.2 | -